Biosynthesis of ansamycins in Bradyrhizobium japonicum (strain USDA 110)
Subsystem of Path2Models BMID000000140454, a genome-scale metabolic model of Bradyrhizobium japonicum (strain USDA 110). It holds 1 reaction and 6 genes.
The model assigns no subsystems; reactions are grouped by the KEGG pathway of their KEGG reaction, so a group may be only a fragment of its pathway. Arrows are two-way because the pipeline did not curate directions.

reaction | equation | compartment | EC | gene rule | PMID
MNXR60191_i: sedoheptulose-7-phosphate:D-glyceraldehyde-3-phosphate glycolaldehydetransferase | sedoheptulose 7-phosphate(2-) + 1-deoxy-1-imino-D-erythrose 4-phosphate ⇌ 3-amino-3-deoxy-D-fructose 6-phosphate + D-ribose 5-phosphate | intracellular | 2.2.1.-, 2.2.1.1 | bll1524 or blr2168 or blr2169 or blr2583 or blr5426 or blr5427 | -

Genes: bll1524, blr2168, blr2169, blr2583, blr5426, blr5427